SRR9220741.asm1 (Gibbons-Lab/2021_microbiome_course_data): Xenobiotic tolerance
Organism: an organism or community that the file does not name
10 reactions and 1 gene.
The model file names no subsystems; reactions are grouped by the subsystem or pathway that their identifiers have in BiGG, VMH, KEGG or MetaCyc, so a group may be only a fragment of its pathway.

1. TNT nitroreductase 4 Hydroxylamino 2 6 dinitrotoluene (TNTR1)
   H+ + 2 NADPH + 2 4 6 Trinitrotoluene => 4 Hydroxylamino 2 6 dinitrotoluene + H2O + 2 NADP+  (cytosol)
   Genes: k141_18_33

2. 2 4 6 dinitrotoluene meisenheimer dihydrideTNT derived hydroxylamines condensation (TNTHAC1)
   4 Hydroxylamino 2 6 dinitrotoluene + 2 4 6 trinitrotoluene Meisenheimer dihydride complex => N N bis 3 5 dinitrotolyl amine + H2O + Nitrite  (cytosol)
   Genes: none (spontaneous)

3. N N bis 3 5 dinitrotolyl  amine extrusion pump (DNTAep)
   N N bis 3 5 dinitrotolyl amine [cytosol] + H+ [periplasm] => N N bis 3 5 dinitrotolyl amine [extracellular space] + H+ [cytosol]

4. TNT nitroreductase 4 Hydroxylamino 2 6 dinitrotoluene (TNTR1x)
   H+ + 2 NADH + 2 4 6 Trinitrotoluene => 4 Hydroxylamino 2 6 dinitrotoluene + H2O + 2 NAD+  (cytosol)
   Genes: k141_18_33

5. TNT nitroreductase 2 Hydroxylamino 4 6 dinitrotoluene (TNTR2)
   H+ + 2 NADPH + 2 4 6 Trinitrotoluene => 2 Hydroxylamino 4 6 dinitrotoluene + H2O + 2 NADP+  (cytosol)
   Genes: k141_18_33

6. 2 4 6 dinitrotoluene meisenheimer dihydrideTNT derived hydroxylamines condensation (TNTHAC2)
   2 Hydroxylamino 4 6 dinitrotoluene + 2 4 6 trinitrotoluene Meisenheimer dihydride complex => N 2 methyl 3 5 dinitrophenyl 4 methyl 3 5 dinitroaniline + H2O + Nitrite  (cytosol)
   Genes: none (spontaneous)

7. N  2 methyl 3 5 dinitrophenyl  4 methyl 3 5 dinitroaniline extrusion pump (MDNTHAep)
   N 2 methyl 3 5 dinitrophenyl 4 methyl 3 5 dinitroaniline [cytosol] + H+ [periplasm] => N 2 methyl 3 5 dinitrophenyl 4 methyl 3 5 dinitroaniline [extracellular space] + H+ [cytosol]

8. TNT nitroreductase 2 Hydroxylamino 4 6 dinitrotoluene (TNTR2x)
   H+ + 2 NADH + 2 4 6 Trinitrotoluene => 2 Hydroxylamino 4 6 dinitrotoluene + H2O + 2 NAD+  (cytosol)
   Genes: k141_18_33

9. TNT nitroreductase Meisenheimer monohydride complex forming (TNTR3)
   H+ + NADPH + 2 2 4 6 Trinitrotoluene => NADP+ + 2 2 4 6 Trinitrotoluene Meisenheimer monohydride complex  (cytosol)
   Genes: k141_18_33

10. TNT nitroreductase Meisenheimer dihydride complex forming (TNTR4)
   H+ + NADPH + 2 2 4 6 Trinitrotoluene Meisenheimer monohydride complex => NADP+ + 2 2 4 6 trinitrotoluene Meisenheimer dihydride complex  (cytosol)
   Genes: k141_18_33